AGORA2 Cutibacterium acnes 266: Purine synthesis
Organism: Cutibacterium acnes 266
11 reactions and 12 genes.

reaction | equation | compartment | EC | gene rule | PMID
ADSL1r: adenylsuccinate lyase | N6-(1,2-Dicarboxyethyl)-AMP <-> AMP + Fumarate | cytosol | 4.3.2.2 | (PAZ_RS09895 or WP_002514433.1) or (WP_002514433.1 or PAZ_RS09895) | -
ADSL2r: adenylosuccinate lyase | (S)-2-[5-Amino-1-(5-phospho-D-ribosyl)imidazole-4-carboxamido]succinate <-> 5-Amino-1-(5-Phospho-D-ribosyl)imidazole-4-carboxamide + Fumarate | cytosol | 4.3.2.2 | (WP_002514433.1 or PAZ_RS09895) or (PAZ_RS09895 or WP_002514433.1) | -
AICART: Phosphoribosylaminoimidazolecarboxamide Formyltransferase | 10-Formyltetrahydrofolate + 5-Amino-1-(5-Phospho-D-ribosyl)imidazole-4-carboxamide <-> 5-Formamido-1-(5-phospho-D-ribosyl)imidazole-4-carboxamide + 5,6,7,8-Tetrahydrofolate | cytosol | 2.1.2.3 | 909952.3.1808_12.peg | -
IMPC: IMP Cyclohydrolase | H2O + IMP <-> 5-Formamido-1-(5-phospho-D-ribosyl)imidazole-4-carboxamide | cytosol | 2.1.2.3, 3.5.4.10 | 909952.3.1808_12.peg | -
GLUPRT: Glutamine Phosphoribosyldiphosphate Amidotransferase | L-glutamine + H2O + 5-Phospho-alpha-D-ribose 1-diphosphate -> L-glutamate + Diphosphate + 5-Phospho-beta-D-ribosylamine | cytosol | 2.4.2.14 | 909952.3.2035.peg | -
PRAGS: phosphoribosylglycinamide synthetase | ATP + Glycine + 5-Phospho-beta-D-ribosylamine -> ADP + N1-(5-Phospho-D-ribosyl)glycinamide + H+ + phosphate | cytosol | 6.3.4.13 | 909952.3.2059.peg | -
GARFTi: phosphoribosylglycinamide formyltransferase, irreversible | 10-Formyltetrahydrofolate + N1-(5-Phospho-D-ribosyl)glycinamide -> N2-Formyl-N1-(5-phospho-D-ribosyl)glycinamide + H+ + 5,6,7,8-Tetrahydrofolate | cytosol | 2.1.2.2 | 909952.3.1809_3.peg | -
PRFGS: Phosphoribosylformylglycinamidine Synthase | ATP + N2-Formyl-N1-(5-phospho-D-ribosyl)glycinamide + L-glutamine + H2O -> ADP + 2-(Formamido)-N1-(5-phospho-D-ribosyl)acetamidine + L-glutamate + H+ + phosphate | cytosol | 6.3.5.3 | 909952.3.2042_5.peg or 909952.3.2053_6.peg | -
PRAIS: phosphoribosylaminoimidazole synthase | ATP + 2-(Formamido)-N1-(5-phospho-D-ribosyl)acetamidine -> ADP + 5-amino-1-(5-phospho-D-ribosyl)imidazole + 2 H+ + phosphate | cytosol | 6.3.3.1 | 909952.3.2034_8.peg | -
AIRC4: Phosphoribosylaminoimidazole carboxylase | 5-amino-1-(5-phospho-D-ribosyl)imidazole + ATP + Bicarbonate -> 5-amino-1-(5-phospho-D-ribosyl)imidazole-4-carboxylate + ADP + H+ + phosphate | cytosol | 4.1.1.21 | 909952.3.1754_22.peg or 909952.3.1755_9.peg | -
PRASCSi: phosphoribosylaminoimidazolesuccinocarboxamide synthase | 5-amino-1-(5-phospho-D-ribosyl)imidazole-4-carboxylate + L-aspartate + ATP -> (S)-2-[5-Amino-1-(5-phospho-D-ribosyl)imidazole-4-carboxamido]succinate + ADP + H+ + phosphate | cytosol | 6.3.2.6 | 909952.3.2054_10.peg | -

Genes: PAZ_RS09895, WP_002514433.1, 909952.3.1808_12.peg, 909952.3.1754_22.peg, 909952.3.1755_9.peg, 909952.3.1809_3.peg, 909952.3.2035.peg, 909952.3.2059.peg, 909952.3.2034_8.peg, 909952.3.2054_10.peg, 909952.3.2042_5.peg, 909952.3.2053_6.peg